One subsystem of filtered-Reactions.tbl (DriesClose/Validation-PaRMMoSaHN), a genome-scale metabolic model of an organism or community that the file does not name: 4 reactions and 1 gene.

1. rxn03391, EC 2.1.1.201
   S-Adenosyl-L-methionine + 2-Hexaprenyl-6-methoxy-1,4-benzoquinone => H+ + S-Adenosyl-homocysteine + 2-Hexaprenyl-3-methyl-6-methoxy-1,4-benzoquinone  (cytosol)
   Genes: KDHFCO_03975

2. rxn03397_c0, EC 2.1.1.201
   S-Adenosyl-L-methionine + 2-Octaprenyl-6-methoxy-1,4-benzoquinone => H+ + S-Adenosyl-homocysteine + 2-Octaprenyl-3-methyl-6-methoxy-1,4-benzoquinone  (cytosol)
   Genes: KDHFCO_03975

3. 2-Octaprenyl-6-methoxy-benzoquinol methylase, EC 2.1.1.201
   S-Adenosyl-L-methionine + 2-Octaprenyl-6-methoxy-1,4-benzoquinol => H+ + S-Adenosyl-homocysteine + 2-Octaprenyl3-methyl-6-methoxy- 1,4-benzoquinol  (cytosol)
   Genes: KDHFCO_03975

4. R08774, EC 2.1.1.201
   S-Adenosyl-L-methionine + 2-Polyprenyl-6-methoxy-1,4-benzoquinone => H+ + S-Adenosyl-homocysteine + 2-Polyprenyl-3-methyl-6-methoxy-1,4-benzoquinone  (cytosol)
   Genes: KDHFCO_03975

Subsystem: ubiquinol-10 biosynthesis (eukaryotic)